Glycerophospholipid metabolism in Bacteroides thetaiotaomicron
Subsystem of Bacteroides thetaiotaomicron VPI-5482 (mmundy42/cobrababel), a genome-scale metabolic model of Bacteroides thetaiotaomicron. It holds 108 reactions and 19 genes.
The model file names no subsystems; reactions are grouped by the subsystem or pathway that their identifiers have in BiGG, VMH, KEGG or MetaCyc, so a group may be only a fragment of its pathway.

1. 1-tetradecanoyl-sn-glycerol 3-phosphate O-acyltransferase (n-C12:0), EC 2.3.1.51
   1-acyl-sn-glycerol 3-phosphate(2-) + Dodecanoyl-ACP (n-C12:0ACP) => acyl carrier protein + 1,2-didodecanoyl-sn-glycerol 3-phosphate  (cytosol)
   Genes: 6666666.58896.peg.259 [g42] or 6666666.58896.peg.4755 [g43]

2. 2-methylbutanoyl-CoA[acyl-carrier-protein] transferase, EC 2.3.1.180
   2-methylbutanoyl-CoA(4-) + acyl carrier protein <=> 2-methylbutanoyl-ACP,2-methylbutyryl-ACP + CoA  (cytosol)
   Genes: 6666666.58896.peg.833 [g5]

3. 14-methyl-hexa-decanoyl-ACP[acyl-carrier-protein] transferase, EC 2.3.1.180
   14-methyl-hexa-decanoyl-ACP + CoA <=> acyl carrier protein + fa12coa,Anteiso-C17:0 CoA Anteisoheptadecanoyl-CoA  (cytosol)
   Genes: 6666666.58896.peg.833 [g5]

4. 12-methyl-tetra-decanoyl-ACP[acyl-carrier-protein] transferase, EC 2.3.1.180
   12-methyl-tetra-decanoyl-ACP + CoA <=> acyl carrier protein + fa4coa,Anteiso-C15:0 CoA Anteisopentadecanoyl-CoA  (cytosol)
   Genes: 6666666.58896.peg.833 [g5]

5. 2-methylpropionyl-CoA[acyl-carrier-protein] transferase, EC 2.3.1.180
   acyl carrier protein + isobutyryl-CoA(4-) <=> 2-methylpropionyl-ACP,isobutyryl-ACP + CoA  (cytosol)
   Genes: 6666666.58896.peg.833 [g5]

6. 14-methyl-pentadecanoyl-ACP[acyl-carrier-protein] transferase, EC 2.3.1.180
   14-methyl-pentadecanoyl-ACP + CoA <=> acyl carrier protein + fa6coa,Iso-C16:0 CoA Isohexadecanoyl-CoA  (cytosol)
   Genes: 6666666.58896.peg.833 [g5]

7. 15-methyl-hexa-decanoyl-ACP[acyl-carrier-protein] transferase, EC 2.3.1.180
   15-methyl-hexa-decanoyl-ACP + CoA <=> acyl carrier protein + fa11coa, Iso-C17:0 CoA Isoheptadecanoyl-CoA  (cytosol)
   Genes: 6666666.58896.peg.833 [g5]

8. 13-methyl-tetra-decanoyl-ACP[acyl-carrier-protein] transferase, EC 2.3.1.180
   13-methyl-tetra-decanoyl-ACP + CoA <=> acyl carrier protein + fa3coa,Iso-C15:0 CoA Isopentadecanoyl-CoA  (cytosol)
   Genes: 6666666.58896.peg.833 [g5]

9. 12-methyl-tridecanoyl-ACP[acyl-carrier-protein] transferase, EC 2.3.1.180
   12-methyl-tridecanoyl-ACP + CoA <=> acyl carrier protein + fa1coa,Iso-C14:0 CoA Isotetradecanoyl-CoA  (cytosol)
   Genes: 6666666.58896.peg.833 [g5]

10. 3-methylbutanoyl-CoA[acyl-carrier-protein] transferase, EC 2.3.1.180
   acyl carrier protein + Isovaleryl-CoA <=> 3-methylbutanoyl-ACP,isovaleryl-ACP + CoA  (cytosol)
   Genes: 6666666.58896.peg.833 [g5]

11. hexadecanoyl-ACP[acyl-carrier-protein] transferase, EC 2.3.1.180
   CoA + Palmitoyl-ACP (n-C16:0ACP) <=> acyl carrier protein + Palmitoyl-CoA (n-C16:0CoA)  (cytosol)
   Genes: 6666666.58896.peg.833 [g5]

12. stearyl-ACP[acyl-carrier-protein] transferase, EC 2.3.1.180
   CoA + Octadecanoyl-ACP (n-C18:0ACP) <=> acyl carrier protein + Stearoyl-CoA (n-C18:0CoA)  (cytosol)
   Genes: 6666666.58896.peg.833 [g5]

13. tetradecanoyl-ACP[acyl-carrier-protein] transferase, EC 2.3.1.180
   CoA + Myristoyl-ACP (n-C14:0ACP) <=> acyl carrier protein + Tetradecanoyl-CoA (n-C14:0CoA)  (cytosol)
   Genes: 6666666.58896.peg.833 [g5]

14. myristoyl-1-acylglycerol-3-phosphate O-acyltransferase, EC 2.3.1.51
   1-tetradecanoyl-sn-glycerol 3-phosphate + Tetradecanoyl-CoA (n-C14:0CoA) => CoA + 1,2-ditetradecanoyl-sn-glycerol 3-phosphate  (cytosol)
   Genes: 6666666.58896.peg.259 [g42] or 6666666.58896.peg.4755 [g43]

15. CDP-diacylglycerol synthetase (n-C14:0), EC 2.7.7.41
   CTP + H+ + 1,2-ditetradecanoyl-sn-glycerol 3-phosphate => CDP-1,2-ditetradecanoylglycerol + Diphosphate  (cytosol)
   Genes: 6666666.58896.peg.4756 [g200] or 6666666.58896.peg.4267 [g201]

16. Phosphatidylglycerol synthase (n-C14:0), EC 2.7.8.5
   CDP-1,2-ditetradecanoylglycerol + Glycerol 3-phosphate => CMP + H+ + Phosphatidylglycerophosphate (ditetradecanoyl, n-C14:0)  (cytosol)
   Genes: 6666666.58896.peg.4757 [g539] or 6666666.58896.peg.1623 [g540]

17. phosphatidylglycerol phosphate phosphatase (n-C14:0), EC 3.1.3.27
   H2O + Phosphatidylglycerophosphate (ditetradecanoyl, n-C14:0) => Phosphatidylglycerol (ditetradecanoyl, n-C14:0) + phosphate  (cytosol)
   Genes: 6666666.58896.peg.1625 [g538]

18. myristoyl-cardiolipin synthase, EC 2.7.8.-
   2 Phosphatidylglycerol (ditetradecanoyl, n-C14:0) <=> cardiolipin (tetratetradecanoyl, n-C14:0) + Glycerol  (cytosol)
   Genes: 6666666.58896.peg.2198 [g175] or 6666666.58896.peg.2548 [g176] or 6666666.58896.peg.4237 [g177]

19. palmitoyl-cardiolipin synthase, EC 2.7.8.-
   2 Phosphatidylglycerol (dihexadecanoyl, n-C16:0) <=> cardiolipin (tetrahexadecanoyl, n-C16:0) + Glycerol  (cytosol)
   Genes: 6666666.58896.peg.2198 [g175] or 6666666.58896.peg.2548 [g176] or 6666666.58896.peg.4237 [g177]

20. stearoyl-cardiolipin synthase, EC 2.7.8.-
   2 Phosphatidylglycerol (dioctadecanoyl, n-C18:0) <=> cardiolipin (tetraoctadecanoyl, n-C18:0) + Glycerol  (cytosol)
   Genes: 6666666.58896.peg.2198 [g175] or 6666666.58896.peg.2548 [g176] or 6666666.58896.peg.4237 [g177]

21. anteisopentadecanoyl-cardiolipin synthase, EC 2.7.8.-
   2 Phosphatidylglycerol (12-methyl-tetradecanoyl, anteiso-C15) <=> cardiolipin (12-methyl-tetradecanoyl, anteiso-C15) + Glycerol  (cytosol)
   Genes: 6666666.58896.peg.2198 [g175] or 6666666.58896.peg.2548 [g176] or 6666666.58896.peg.4237 [g177]

22. anteisoheptadecanoyl-cardiolipin synthase, EC 2.7.8.-
   2 Phosphatidylglycerol (14-methyl-hexadecanoyl, anteiso-C17) <=> cardiolipin (14-methyl-hexadecanoyl, anteiso-C17) + Glycerol  (cytosol)
   Genes: 6666666.58896.peg.2198 [g175] or 6666666.58896.peg.2548 [g176] or 6666666.58896.peg.4237 [g177]

23. isotetradecanoyl-cardiolipin synthase, EC 2.7.8.-
   2 Phosphatidylglycerol (12-methyltridecanoyl, iso-C14) <=> cardiolipin (12-methyl-tridecanoyl, iso-C14) + Glycerol  (cytosol)
   Genes: 6666666.58896.peg.2198 [g175] or 6666666.58896.peg.2548 [g176] or 6666666.58896.peg.4237 [g177]

24. isopentadecanoyl-cardiolipin synthase, EC 2.7.8.-
   2 Phosphatidylglycerol (13-methyltetradecanoyl, iso-C15) <=> cardiolipin (13-methyl-tetradecanoyl, iso-C15) + Glycerol  (cytosol)
   Genes: 6666666.58896.peg.2198 [g175] or 6666666.58896.peg.2548 [g176] or 6666666.58896.peg.4237 [g177]

25. isohexadecanoyl-cardiolipin synthase, EC 2.7.8.-
   2 Phosphatidylglycerol (14-methylpentadecanoyl, iso-C16) <=> cardiolipin (14-methyl-pentadecanoyl, iso-C16) + Glycerol  (cytosol)
   Genes: 6666666.58896.peg.2198 [g175] or 6666666.58896.peg.2548 [g176] or 6666666.58896.peg.4237 [g177]

26. isoheptadecanoyl-cardiolipin synthase, EC 2.7.8.-
   2 Phosphatidylglycerol (15-methyl-hexadecanoyl, iso-C17) <=> cardiolipin (15-methyl-hexadecanoyl, iso-C17) + Glycerol  (cytosol)
   Genes: 6666666.58896.peg.2198 [g175] or 6666666.58896.peg.2548 [g176] or 6666666.58896.peg.4237 [g177]

27. Phosphatidylserine syntase (n-C14:0), EC 2.7.8.8
   CDP-1,2-ditetradecanoylglycerol + L-serine => CMP + H+ + phosphatidylserine (ditetradecanoyl, n-C14:0)  (cytosol)
   Genes: 6666666.58896.peg.2396 [g573]

28. Phosphatidylserine decarboxylase (n-C14:0), EC 4.1.1.65
   H+ + phosphatidylserine (ditetradecanoyl, n-C14:0) => CO2 + phosphatidylethanolamine (ditetradecanoyl, n-C14:0)  (cytosol)
   Genes: 6666666.58896.peg.2395 [g571]

29. stearoyl-1-acylglycerol-3-phosphate O-acyltransferase, EC 2.3.1.51
   1-octadecanoyl-sn-glycerol 3-phosphate + Stearoyl-CoA (n-C18:0CoA) => CoA + 1,2-dioctadecanoyl-sn-glycerol 3-phosphate  (cytosol)
   Genes: 6666666.58896.peg.259 [g42] or 6666666.58896.peg.4755 [g43]

30. CDP-diacylglycerol synthetase (n-C18:0), EC 2.7.7.41
   CTP + H+ + 1,2-dioctadecanoyl-sn-glycerol 3-phosphate => CDP-1,2-dioctadecanoylglycerol + Diphosphate  (cytosol)
   Genes: 6666666.58896.peg.4756 [g200] or 6666666.58896.peg.4267 [g201]

31. Phosphatidylglycerol synthase (n-C18:0), EC 2.7.8.5
   CDP-1,2-dioctadecanoylglycerol + Glycerol 3-phosphate => CMP + H+ + Phosphatidylglycerophosphate (dioctadecanoyl, n-C18:0)  (cytosol)
   Genes: 6666666.58896.peg.4757 [g539] or 6666666.58896.peg.1623 [g540]

32. phosphatidylglycerol phosphate phosphatase (n-C18:0), EC 3.1.3.27
   H2O + Phosphatidylglycerophosphate (dioctadecanoyl, n-C18:0) => Phosphatidylglycerol (dioctadecanoyl, n-C18:0) + phosphate  (cytosol)
   Genes: 6666666.58896.peg.1625 [g538]

33. Phosphatidylserine syntase (n-C18:0), EC 2.7.8.8
   CDP-1,2-dioctadecanoylglycerol + L-serine => CMP + H+ + phosphatidylserine (dioctadecanoyl, n-C18:0)  (cytosol)
   Genes: 6666666.58896.peg.2396 [g573]

34. Phosphatidylserine decarboxylase (n-C18:0), EC 4.1.1.65
   H+ + phosphatidylserine (dioctadecanoyl, n-C18:0) => CO2 + phosphatidylethanolamine (dioctadecanoyl, n-C18:0)  (cytosol)
   Genes: 6666666.58896.peg.2395 [g571]

35. palmitoyl-1-acylglycerol-3-phosphate O-acyltransferase, EC 2.3.1.51
   1-hexadecanoyl-sn-glycerol 3-phosphate + Palmitoyl-CoA (n-C16:0CoA) => CoA + 1,2-dihexadecanoyl-sn-glycerol 3-phosphate  (cytosol)
   Genes: 6666666.58896.peg.259 [g42] or 6666666.58896.peg.4755 [g43]

36. CDP-diacylglycerol synthetase (n-C16:0), EC 2.7.7.41
   CTP + H+ + 1,2-dihexadecanoyl-sn-glycerol 3-phosphate => CDP-1,2-dihexadecanoylglycerol + Diphosphate  (cytosol)
   Genes: 6666666.58896.peg.4756 [g200] or 6666666.58896.peg.4267 [g201]

37. Phosphatidylglycerol synthase (n-C16:0), EC 2.7.8.5
   CDP-1,2-dihexadecanoylglycerol + Glycerol 3-phosphate => CMP + H+ + Phosphatidylglycerophosphate (dihexadecanoyl, n-C16:0)  (cytosol)
   Genes: 6666666.58896.peg.4757 [g539] or 6666666.58896.peg.1623 [g540]

38. phosphatidylglycerol phosphate phosphatase (n-C16:0), EC 3.1.3.27
   H2O + Phosphatidylglycerophosphate (dihexadecanoyl, n-C16:0) => Phosphatidylglycerol (dihexadecanoyl, n-C16:0) + phosphate  (cytosol)
   Genes: 6666666.58896.peg.1625 [g538]

39. Phosphatidylserine syntase (n-C16:0), EC 2.7.8.8
   CDP-1,2-dihexadecanoylglycerol + L-serine => CMP + H+ + phosphatidylserine (dihexadecanoyl, n-C16:0)  (cytosol)
   Genes: 6666666.58896.peg.2396 [g573]

40. Phosphatidylserine decarboxylase (n-C16:0), EC 4.1.1.65
   H+ + phosphatidylserine (dihexadecanoyl, n-C16:0) => CO2 + phosphatidylethanolamine (dihexadecanoyl, n-C16:0)  (cytosol)
   Genes: 6666666.58896.peg.2395 [g571]

41. isotetradecanoyl-1-acylglycerol-3-phosphate O-acyltransferase, EC 2.3.1.51
   1-isotetradecanoyl-sn-glycerol 3-phosphate (12-methyl-tridecanoyl, iso-C14) + fa1coa,Iso-C14:0 CoA Isotetradecanoyl-CoA => CoA + H+ + 1,2-diisotetradecanoyl-sn-glycerol 3-phosphate (12-methyl-tridecanoyl, iso-C14)  (cytosol)
   Genes: 6666666.58896.peg.259 [g42] or 6666666.58896.peg.4755 [g43]

42. isotetradecanoyl-phosphatidate cytidylyltransferase, EC 2.7.7.41
   CTP + H+ + 1,2-diisotetradecanoyl-sn-glycerol 3-phosphate (12-methyl-tridecanoyl, iso-C14) => CDP-1,2-diisotetradecanoylglycerol (12-methyl-tridecanoyl, iso-C14) + Diphosphate  (cytosol)
   Genes: 6666666.58896.peg.4756 [g200] or 6666666.58896.peg.4267 [g201]

43. isotetradecanoyl-CDPdiacylglycerolsn-glycerol-3-phosphate 3-phosphatidyltransferase, EC 2.7.8.5
   CDP-1,2-diisotetradecanoylglycerol (12-methyl-tridecanoyl, iso-C14) + Glycerol 3-phosphate => CMP + H+ + Phosphatidylglycerophosphate (12-methyltridecanoyl, iso-C14)  (cytosol)
   Genes: 6666666.58896.peg.4757 [g539] or 6666666.58896.peg.1623 [g540]

44. isotetradecanoyl-Phosphatidylglycerophosphate phosphohydrolase, EC 3.1.3.27
   H2O + Phosphatidylglycerophosphate (12-methyltridecanoyl, iso-C14) => Phosphatidylglycerol (12-methyltridecanoyl, iso-C14) + phosphate  (cytosol)
   Genes: 6666666.58896.peg.1625 [g538]

45. isotetradecanoyl-CDPdiacylglycerol-serine O-phosphatidyltransferase, EC 2.7.8.8
   CDP-1,2-diisotetradecanoylglycerol (12-methyl-tridecanoyl, iso-C14) + L-serine => CMP + H+ + Phosphatidylserine (12-methyl-tridecanoyl, iso-C14)  (cytosol)
   Genes: 6666666.58896.peg.2396 [g573]

46. isotetradecanoyl-phosphatidylserine decarboxylase, EC 4.1.1.65
   H+ + Phosphatidylserine (12-methyl-tridecanoyl, iso-C14) => CO2 + Phosphatidylethanolamine (12-methyl-tridecanoyl, iso-C14)  (cytosol)
   Genes: 6666666.58896.peg.2395 [g571]

47. isopentadecanoyl-1-acylglycerol-3-phosphate O-acyltransferase, EC 2.3.1.51
   1-isopentadecanoyl-sn-glycerol 3-phosphate (13-methyl-tetradecanoyl, iso-C15) + fa3coa,Iso-C15:0 CoA Isopentadecanoyl-CoA => CoA + H+ + 1,2-diisopentadecanoyl-sn-glycerol 3-phosphate (13-methyl-tetradecanoyl, iso-C15)  (cytosol)
   Genes: 6666666.58896.peg.259 [g42] or 6666666.58896.peg.4755 [g43]

48. isopentadecanoyl-phosphatidate cytidylyltransferase, EC 2.7.7.41
   CTP + H+ + 1,2-diisopentadecanoyl-sn-glycerol 3-phosphate (13-methyl-tetradecanoyl, iso-C15) => CDP-1,2-diisopentadecanoylglycerol (13-methyl-tetradecanoyl, iso-C15) + Diphosphate  (cytosol)
   Genes: 6666666.58896.peg.4756 [g200] or 6666666.58896.peg.4267 [g201]

49. isopentadecanoyl-CDPdiacylglycerolsn-glycerol-3-phosphate 3-phosphatidyltransferase, EC 2.7.8.5
   CDP-1,2-diisopentadecanoylglycerol (13-methyl-tetradecanoyl, iso-C15) + Glycerol 3-phosphate => CMP + H+ + Phosphatidylglycerophosphate (13-methyltetradecanoyl, iso-C15)  (cytosol)
   Genes: 6666666.58896.peg.4757 [g539] or 6666666.58896.peg.1623 [g540]

50. isopentadecanoyl-Phosphatidylglycerophosphate phosphohydrolase, EC 3.1.3.27
   H2O + Phosphatidylglycerophosphate (13-methyltetradecanoyl, iso-C15) => Phosphatidylglycerol (13-methyltetradecanoyl, iso-C15) + phosphate  (cytosol)
   Genes: 6666666.58896.peg.1625 [g538]

51. isopentadecanoyl-CDPdiacylglycerol-serine O-phosphatidyltransferase, EC 2.7.8.8
   CDP-1,2-diisopentadecanoylglycerol (13-methyl-tetradecanoyl, iso-C15) + L-serine => CMP + H+ + Phosphatidylserine (13-methyl-tetradecanoyl, iso-C15)  (cytosol)
   Genes: 6666666.58896.peg.2396 [g573]

52. isopentadecanoyl-phosphatidylserine decarboxylase, EC 4.1.1.65
   H+ + Phosphatidylserine (13-methyl-tetradecanoyl, iso-C15) => CO2 + Phosphatidylethanolamine (13-methyl-tetradecanoyl, iso-C15)  (cytosol)
   Genes: 6666666.58896.peg.2395 [g571]

53. isoheptadecanoyl-1-acylglycerol-3-phosphate O-acyltransferase, EC 2.3.1.51
   1-isoheptadecanoyl-sn-glycerol 3-phosphate (15-methyl-hexadecanoyl, iso-C17) + fa11coa, Iso-C17:0 CoA Isoheptadecanoyl-CoA => CoA + 1,2-diisoheptadecanoyl-sn-glycerol 3-phosphate (15-methyl-hexadecanoyl, iso-C17)  (cytosol)
   Genes: 6666666.58896.peg.259 [g42] or 6666666.58896.peg.4755 [g43]

54. isoheptadecanoyl-phosphatidate cytidylyltransferase, EC 2.7.7.41
   CTP + H+ + 1,2-diisoheptadecanoyl-sn-glycerol 3-phosphate (15-methyl-hexadecanoyl, iso-C17) => CDP-1,2-diisoheptadecanoylglycerol (15-methyl-hexadecanoyl, iso-C17) + Diphosphate  (cytosol)
   Genes: 6666666.58896.peg.4756 [g200] or 6666666.58896.peg.4267 [g201]

55. isoheptadecanoyl-CDPdiacylglycerolsn-glycerol-3-phosphate 3-phosphatidyltransferase, EC 2.7.8.5
   CDP-1,2-diisoheptadecanoylglycerol (15-methyl-hexadecanoyl, iso-C17) + Glycerol 3-phosphate => CMP + H+ + Phosphatidylglycerophosphate (15-methyl-hexadecanoyl, iso-C17)  (cytosol)
   Genes: 6666666.58896.peg.4757 [g539] or 6666666.58896.peg.1623 [g540]

56. isoheptadecanoyl-Phosphatidylglycerophosphate phosphohydrolase, EC 3.1.3.27
   H2O + Phosphatidylglycerophosphate (15-methyl-hexadecanoyl, iso-C17) => Phosphatidylglycerol (15-methyl-hexadecanoyl, iso-C17) + phosphate  (cytosol)
   Genes: 6666666.58896.peg.1625 [g538]

57. isoheptadecanoyl-CDPdiacylglycerol-serine O-phosphatidyltransferase, EC 2.7.8.8
   CDP-1,2-diisoheptadecanoylglycerol (15-methyl-hexadecanoyl, iso-C17) + L-serine => CMP + H+ + Phosphatidylserine (15-methyl-hexadecanoyl, iso-C17)  (cytosol)
   Genes: 6666666.58896.peg.2396 [g573]

58. isoheptadecanoyl-phosphatidylserine decarboxylase, EC 4.1.1.65
   H+ + Phosphatidylserine (15-methyl-hexadecanoyl, iso-C17) => CO2 + Phosphatidylethanolamine (15-methyl-hexadecanoyl, iso-C17)  (cytosol)
   Genes: 6666666.58896.peg.2395 [g571]

59. isoheptadecanoyl-glycerol-3-phosphate O-acyltransferase, EC 2.3.1.15
   Glycerol 3-phosphate + fa11coa, Iso-C17:0 CoA Isoheptadecanoyl-CoA => 1-isoheptadecanoyl-sn-glycerol 3-phosphate (15-methyl-hexadecanoyl, iso-C17) + CoA  (cytosol)

60. isohexadecanoyl-1-acylglycerol-3-phosphate O-acyltransferase, EC 2.3.1.51
   1-isohexadecanoyl-sn-glycerol 3-phosphate (14-methyl-pentadecanoyl, iso-C16) + fa6coa,Iso-C16:0 CoA Isohexadecanoyl-CoA => CoA + H+ + 1,2-diisohexadecanoyl-sn-glycerol 3-phosphate (14-methyl-pentadecanoyl, iso-C16)  (cytosol)
   Genes: 6666666.58896.peg.259 [g42] or 6666666.58896.peg.4755 [g43]

61. isohexadecanoyl-phosphatidate cytidylyltransferase, EC 2.7.7.41
   CTP + H+ + 1,2-diisohexadecanoyl-sn-glycerol 3-phosphate (14-methyl-pentadecanoyl, iso-C16) => CDP-1,2-diisohexadecanoylglycerol (14-methyl-pentadecanoyl, iso-C16) + Diphosphate  (cytosol)
   Genes: 6666666.58896.peg.4756 [g200] or 6666666.58896.peg.4267 [g201]

62. isohexadecanoyl-CDPdiacylglycerolsn-glycerol-3-phosphate 3-phosphatidyltransferase, EC 2.7.8.5
   CDP-1,2-diisohexadecanoylglycerol (14-methyl-pentadecanoyl, iso-C16) + Glycerol 3-phosphate => CMP + H+ + Phosphatidylglycerophosphate (14-methylpentadecanoyl, iso-C16)  (cytosol)
   Genes: 6666666.58896.peg.4757 [g539] or 6666666.58896.peg.1623 [g540]

63. isohexadecanoyl-Phosphatidylglycerophosphate phosphohydrolase, EC 3.1.3.27
   H2O + Phosphatidylglycerophosphate (14-methylpentadecanoyl, iso-C16) => Phosphatidylglycerol (14-methylpentadecanoyl, iso-C16) + phosphate  (cytosol)
   Genes: 6666666.58896.peg.1625 [g538]

64. isohexadecanoyl-CDPdiacylglycerol-serine O-phosphatidyltransferase, EC 2.7.8.8
   CDP-1,2-diisohexadecanoylglycerol (14-methyl-pentadecanoyl, iso-C16) + L-serine => CMP + H+ + Phosphatidylserine (14-methyl-pentadecanoyl, iso-C16)  (cytosol)
   Genes: 6666666.58896.peg.2396 [g573]

65. isohexadecanoyl-phosphatidylserine decarboxylase, EC 4.1.1.65
   H+ + Phosphatidylserine (14-methyl-pentadecanoyl, iso-C16) => CO2 + Phosphatidylethanolamine (14-methyl-pentadecanoyl, iso-C16)  (cytosol)
   Genes: 6666666.58896.peg.2395 [g571]

66. anteisopentadecanoyl-1-acylglycerol-3-phosphate O-acyltransferase, EC 2.3.1.51
   1-anteisopentadecanoyl-sn-glycerol 3-phosphate (12-methyl-tetradecanoyl, anteiso-C15) + fa4coa,Anteiso-C15:0 CoA Anteisopentadecanoyl-CoA => CoA + H+ + 1,2-dianteisopentadecanoyl-sn-glycerol 3-phosphate (12-methyl-tetradecanoyl, anteiso-C15)  (cytosol)
   Genes: 6666666.58896.peg.259 [g42] or 6666666.58896.peg.4755 [g43]

67. anteisopentadecanoyl-phosphatidate cytidylyltransferase, EC 2.7.7.41
   CTP + H+ + 1,2-dianteisopentadecanoyl-sn-glycerol 3-phosphate (12-methyl-tetradecanoyl, anteiso-C15) => CDP-1,2-dianteisopentadecanoylglycerol (12-methyl-tetradecanoyl, anteiso-C15) + Diphosphate  (cytosol)
   Genes: 6666666.58896.peg.4756 [g200] or 6666666.58896.peg.4267 [g201]

68. anteisopentadecanoyl-CDPdiacylglycerolsn-glycerol-3-phosphate 3-phosphatidyltransferase, EC 2.7.8.5
   CDP-1,2-dianteisopentadecanoylglycerol (12-methyl-tetradecanoyl, anteiso-C15) + Glycerol 3-phosphate => CMP + H+ + Phosphatidylglycerophosphate (12-methyl-tetradecanoyl, anteiso-C15)  (cytosol)
   Genes: 6666666.58896.peg.4757 [g539] or 6666666.58896.peg.1623 [g540]

69. anteisopentadecanoyl-Phosphatidylglycerophosphate phosphohydrolase, EC 3.1.3.27
   H2O + Phosphatidylglycerophosphate (12-methyl-tetradecanoyl, anteiso-C15) => Phosphatidylglycerol (12-methyl-tetradecanoyl, anteiso-C15) + phosphate  (cytosol)
   Genes: 6666666.58896.peg.1625 [g538]

70. anteisopentadecanoyl-CDPdiacylglycerol-serine O-phosphatidyltransferase, EC 2.7.8.8
   CDP-1,2-dianteisopentadecanoylglycerol (12-methyl-tetradecanoyl, anteiso-C15) + L-serine => CMP + H+ + Phosphatidylserine (12-methyl-tetradecanoyl, anteiso-C15)  (cytosol)
   Genes: 6666666.58896.peg.2396 [g573]

71. anteisopentadecanoyl-phosphatidylserine decarboxylase, EC 4.1.1.65
   H+ + Phosphatidylserine (12-methyl-tetradecanoyl, anteiso-C15) => CO2 + Phosphatidylethanolamine (12-methyl-tetradecanoyl, anteiso-C15)  (cytosol)
   Genes: 6666666.58896.peg.2395 [g571]

72. anteisoheptadecanoyl-1-acylglycerol-3-phosphate O-acyltransferase, EC 2.3.1.51
   1-anteisoheptadecanoyl-sn-glycerol 3-phosphate (14-methyl-hexadecanoyl, anteiso-C17) + fa12coa,Anteiso-C17:0 CoA Anteisoheptadecanoyl-CoA => CoA + 1,2-dianteisoheptadecanoyl-sn-glycerol 3-phosphate (14-methyl-hexadecanoyl, anteiso-C17)  (cytosol)
   Genes: 6666666.58896.peg.259 [g42] or 6666666.58896.peg.4755 [g43]

73. anteisoheptadecanoyl-phosphatidate cytidylyltransferase, EC 2.7.7.41
   CTP + H+ + 1,2-dianteisoheptadecanoyl-sn-glycerol 3-phosphate (14-methyl-hexadecanoyl, anteiso-C17) => CDP-1,2-dianteisoheptadecanoylglycerol (14-methyl-hexadecanoyl, anteiso-C17) + Diphosphate  (cytosol)
   Genes: 6666666.58896.peg.4756 [g200] or 6666666.58896.peg.4267 [g201]

74. anteisoheptadecanoyl-CDPdiacylglycerolsn-glycerol-3-phosphate 3-phosphatidyltransferase, EC 2.7.8.5
   CDP-1,2-dianteisoheptadecanoylglycerol (14-methyl-hexadecanoyl, anteiso-C17) + Glycerol 3-phosphate => CMP + H+ + Phosphatidylglycerophosphate (14-methyl-hexadecanoyl, anteiso-C17)  (cytosol)
   Genes: 6666666.58896.peg.4757 [g539] or 6666666.58896.peg.1623 [g540]

75. anteisoheptadecanoyl-Phosphatidylglycerophosphate phosphohydrolase, EC 3.1.3.27
   H2O + Phosphatidylglycerophosphate (14-methyl-hexadecanoyl, anteiso-C17) => Phosphatidylglycerol (14-methyl-hexadecanoyl, anteiso-C17) + phosphate  (cytosol)
   Genes: 6666666.58896.peg.1625 [g538]

76. anteisoheptadecanoyl-CDPdiacylglycerol-serine O-phosphatidyltransferase, EC 2.7.8.8
   CDP-1,2-dianteisoheptadecanoylglycerol (14-methyl-hexadecanoyl, anteiso-C17) + L-serine => CMP + H+ + Phosphatidylserine (14-methyl-hexadecanoyl, anteiso-C17)  (cytosol)
   Genes: 6666666.58896.peg.2396 [g573]

77. anteisoheptadecanoyl-phosphatidylserine decarboxylase, EC 4.1.1.65
   H+ + Phosphatidylserine (14-methyl-hexadecanoyl, anteiso-C17) => CO2 + Phosphatidylethanolamine (14-methyl-hexadecanoyl, anteiso-C17)  (cytosol)
   Genes: 6666666.58896.peg.2395 [g571]

78. anteisoheptadecanoyl-glycerol-3-phosphate O-acyltransferase, EC 2.3.1.15
   fa12coa,Anteiso-C17:0 CoA Anteisoheptadecanoyl-CoA + Glycerol 3-phosphate => 1-anteisoheptadecanoyl-sn-glycerol 3-phosphate (14-methyl-hexadecanoyl, anteiso-C17) + CoA  (cytosol)

79. CDP-diacylglycerol synthetase (n-C12:0), EC 2.7.7.41
   CTP + H+ + 1,2-didodecanoyl-sn-glycerol 3-phosphate => CDP-1,2-didodecanoylglycerol + Diphosphate  (cytosol)
   Genes: 6666666.58896.peg.4756 [g200] or 6666666.58896.peg.4267 [g201]

80. Phosphatidylglycerol synthase (n-C12:0), EC 2.7.8.5
   CDP-1,2-didodecanoylglycerol + Glycerol 3-phosphate => CMP + H+ + Phosphatidylglycerophosphate (didodecanoyl, n-C12:0)  (cytosol)
   Genes: 6666666.58896.peg.4757 [g539] or 6666666.58896.peg.1623 [g540]

81. phosphatidylglycerol phosphate phosphatase (n-C14:0), EC 3.1.3.27
   H2O + Phosphatidylglycerophosphate (didodecanoyl, n-C12:0) => Phosphatidylglycerol (didodecanoyl, n-C12:0) + phosphate  (cytosol)
   Genes: 6666666.58896.peg.1625 [g538]

82. Phosphatidylserine syntase (n-C12:0), EC 2.7.8.8
   CDP-1,2-didodecanoylglycerol + L-serine => CMP + H+ + phosphatidylserine (didodecanoyl, n-C12:0)  (cytosol)
   Genes: 6666666.58896.peg.2396 [g573]

83. Phosphatidylserine decarboxylase (n-C12:0), EC 4.1.1.65
   H+ + phosphatidylserine (didodecanoyl, n-C12:0) => CO2 + phosphatidylethanolamine (didodecanoyl, n-C12:0)  (cytosol)
   Genes: 6666666.58896.peg.2395 [g571]

84. 1-tetradecanoyl-sn-glycerol 3-phosphate O-acyltransferase (n-C14:0), EC 2.3.1.51
   1-tetradecanoyl-sn-glycerol 3-phosphate + Myristoyl-ACP (n-C14:0ACP) => acyl carrier protein + 1,2-ditetradecanoyl-sn-glycerol 3-phosphate  (cytosol)
   Genes: 6666666.58896.peg.259 [g42] or 6666666.58896.peg.4755 [g43]

85. 1-tetradec-7-enoyl-sn-glycerol 3-phosphate O-acyltransferase (n-C14:1), EC 2.3.1.51
   1-tetradec-7-enoyl-sn-glycerol 3-phosphate + cis-tetradec-7-enoyl-[acyl-carrier protein] (n-C14:1) => acyl carrier protein + 1,2-ditetradec-7-enoyl-sn-glycerol 3-phosphate  (cytosol)
   Genes: 6666666.58896.peg.259 [g42] or 6666666.58896.peg.4755 [g43]

86. CDP-diacylglycerol synthetase (n-C14:1), EC 2.7.7.41
   CTP + H+ + 1,2-ditetradec-7-enoyl-sn-glycerol 3-phosphate => CDP-1,2-ditetradec-7-enoylglycerol + Diphosphate  (cytosol)
   Genes: 6666666.58896.peg.4756 [g200] or 6666666.58896.peg.4267 [g201]

87. Phosphatidylglycerol synthase (n-C14:1), EC 2.7.8.5
   CDP-1,2-ditetradec-7-enoylglycerol + Glycerol 3-phosphate => CMP + H+ + Phosphatidylglycerophosphate (ditetradec-7-enoyl, n-C14:1)  (cytosol)
   Genes: 6666666.58896.peg.4757 [g539] or 6666666.58896.peg.1623 [g540]

88. phosphatidylglycerol phosphate phosphatase (n-C14:1), EC 3.1.3.27
   H2O + Phosphatidylglycerophosphate (ditetradec-7-enoyl, n-C14:1) => Phosphatidylglycerol (ditetradec-7-enoyl, n-C14:1) + phosphate  (cytosol)
   Genes: 6666666.58896.peg.1625 [g538]

89. Phosphatidylserine syntase (n-C14:1), EC 2.7.8.8
   CDP-1,2-ditetradec-7-enoylglycerol + L-serine => CMP + H+ + phosphatidylserine (ditetradec-7-enoyl, n-C14:1)  (cytosol)
   Genes: 6666666.58896.peg.2396 [g573]

90. Phosphatidylserine decarboxylase (n-C14:1), EC 4.1.1.65
   H+ + phosphatidylserine (ditetradec-7-enoyl, n-C14:1) => CO2 + phosphatidylethanolamine (ditetradec-7-enoyl, n-C14:1)  (cytosol)
   Genes: 6666666.58896.peg.2395 [g571]

91. 1-hexadecanoyl-sn-glycerol 3-phosphate O-acyltransferase (n-C16:0), EC 2.3.1.51
   1-hexadecanoyl-sn-glycerol 3-phosphate + Palmitoyl-ACP (n-C16:0ACP) => acyl carrier protein + 1,2-dihexadecanoyl-sn-glycerol 3-phosphate  (cytosol)
   Genes: 6666666.58896.peg.259 [g42] or 6666666.58896.peg.4755 [g43]

92. 1-hexadec-7-enoyl-sn-glycerol 3-phosphate O-acyltransferase (n-C16:1), EC 2.3.1.51
   1-hexadec-9-enoyl-sn-glycerol 3-phosphate + cis-hexadec-9-enoyl-[acyl-carrier protein] (n-C16:1) => acyl carrier protein + 1,2-dihexadec-9-enoyl-sn-glycerol 3-phosphate  (cytosol)
   Genes: 6666666.58896.peg.259 [g42] or 6666666.58896.peg.4755 [g43]

93. CDP-diacylglycerol synthetase (n-C16:1), EC 2.7.7.41
   CTP + H+ + 1,2-dihexadec-9-enoyl-sn-glycerol 3-phosphate => CDP-1,2-dihexadec-9-enoylglycerol + Diphosphate  (cytosol)
   Genes: 6666666.58896.peg.4756 [g200] or 6666666.58896.peg.4267 [g201]

94. Phosphatidylglycerol synthase (n-C16:1), EC 2.7.8.5
   CDP-1,2-dihexadec-9-enoylglycerol + Glycerol 3-phosphate => CMP + H+ + Phosphatidylglycerophosphate (dihexadec-9-enoyl, n-C16:1)  (cytosol)
   Genes: 6666666.58896.peg.4757 [g539] or 6666666.58896.peg.1623 [g540]

95. phosphatidylglycerol phosphate phosphatase (n-C16:1), EC 3.1.3.27
   H2O + Phosphatidylglycerophosphate (dihexadec-9-enoyl, n-C16:1) => Phosphatidylglycerol (dihexadec-9-enoyl, n-C16:1) + phosphate  (cytosol)
   Genes: 6666666.58896.peg.1625 [g538]

96. Phosphatidylserine syntase (n-C16:1), EC 2.7.8.8
   CDP-1,2-dihexadec-9-enoylglycerol + L-serine => CMP + H+ + phosphatidylserine (dihexadec-9-enoyl, n-C16:1)  (cytosol)
   Genes: 6666666.58896.peg.2396 [g573]

97. Phosphatidylserine decarboxylase (n-C16:1), EC 4.1.1.65
   H+ + phosphatidylserine (dihexadec-9-enoyl, n-C16:1) => CO2 + phosphatidylethanolamine (dihexadec-9enoyl, n-C16:1)  (cytosol)
   Genes: 6666666.58896.peg.2395 [g571]

98. 1-octadecanoyl-sn-glycerol 3-phosphate O-acyltransferase (n-C18:0), EC 2.3.1.51
   1-octadecanoyl-sn-glycerol 3-phosphate + Octadecanoyl-ACP (n-C18:0ACP) => acyl carrier protein + 1,2-dioctadecanoyl-sn-glycerol 3-phosphate  (cytosol)
   Genes: 6666666.58896.peg.259 [g42] or 6666666.58896.peg.4755 [g43]

99. 1-octadec-7-enoyl-sn-glycerol 3-phosphate O-acyltransferase (n-C18:1), EC 2.3.1.51
   1-octadec-11-enoyl-sn-glycerol 3-phosphate + cis-octadec-11-enoyl-[acyl-carrier protein] (n-C18:1) => acyl carrier protein + 1,2-dioctadec-11-enoyl-sn-glycerol 3-phosphate  (cytosol)
   Genes: 6666666.58896.peg.259 [g42] or 6666666.58896.peg.4755 [g43]

100. CDP-diacylglycerol synthetase (n-C18:1), EC 2.7.7.41
   CTP + H+ + 1,2-dioctadec-11-enoyl-sn-glycerol 3-phosphate => CDP-1,2-dioctadec-11-enoylglycerol + Diphosphate  (cytosol)
   Genes: 6666666.58896.peg.4756 [g200] or 6666666.58896.peg.4267 [g201]

101. Phosphatidylglycerol synthase (n-C18:1), EC 2.7.8.5
   CDP-1,2-dioctadec-11-enoylglycerol + Glycerol 3-phosphate => CMP + H+ + Phosphatidylglycerophosphate (dioctadec-11-enoyl, n-C18:1)  (cytosol)
   Genes: 6666666.58896.peg.4757 [g539] or 6666666.58896.peg.1623 [g540]

102. phosphatidylglycerol phosphate phosphatase (n-C18:1), EC 3.1.3.27
   H2O + Phosphatidylglycerophosphate (dioctadec-11-enoyl, n-C18:1) => Phosphatidylglycerol (dioctadec-11-enoyl, n-C18:1) + phosphate  (cytosol)
   Genes: 6666666.58896.peg.1625 [g538]

103. Phosphatidylserine syntase (n-C18:1), EC 2.7.8.8
   CDP-1,2-dioctadec-11-enoylglycerol + L-serine => CMP + H+ + phosphatidylserine (dioctadec-11-enoyl, n-C18:1)  (cytosol)
   Genes: 6666666.58896.peg.2396 [g573]

104. Phosphatidylserine decarboxylase (n-C18:1), EC 4.1.1.65
   H+ + phosphatidylserine (dioctadec-11-enoyl, n-C18:1) => CO2 + phosphatidylethanolamine (dioctadec-11-enoyl, n-C18:1)  (cytosol)
   Genes: 6666666.58896.peg.2395 [g571]

105. Glycerophosphodiester phosphodiesterase (Glycerophosphocholine), EC 3.1.4.46
   sn-Glycero-3-phosphocholine + H2O => Choline + Glycerol 3-phosphate + H+  (cytosol)
   Genes: 6666666.58896.peg.578 [g332] or 6666666.58896.peg.463 [g333] or 6666666.58896.peg.211 [g334] or 6666666.58896.peg.5031 [g335] or 6666666.58896.peg.3379 [g336]

106. glycerol-3-phosphate dehydrogenase (NAD), EC 1.1.1.94
   Glycerol 3-phosphate + NAD+ <=> Dihydroxyacetone phosphate + H+ + NADH  (cytosol)
   Genes: 6666666.58896.peg.2281 [g277]

107. Glycerophosphodiester phosphodiesterase (Glycerophosphoethanolamine), EC 3.1.4.46
   sn-Glycero-3-phosphoethanolamine + H2O => etha + Glycerol 3-phosphate + H+  (cytosol)
   Genes: 6666666.58896.peg.578 [g332] or 6666666.58896.peg.463 [g333] or 6666666.58896.peg.211 [g334] or 6666666.58896.peg.5031 [g335] or 6666666.58896.peg.3379 [g336]

108. Glycerophosphodiester phosphodiesterase (Glycerophosphoglycerol), EC 3.1.4.46
   Glycerophosphoglycerol + H2O => Glycerol 3-phosphate + Glycerol + H+  (cytosol)
   Genes: 6666666.58896.peg.578 [g332] or 6666666.58896.peg.463 [g333] or 6666666.58896.peg.211 [g334] or 6666666.58896.peg.5031 [g335] or 6666666.58896.peg.3379 [g336]

Genes: 6666666.58896.peg.833, 6666666.58896.peg.259, 6666666.58896.peg.4755, 6666666.58896.peg.2198, 6666666.58896.peg.2548, 6666666.58896.peg.4237, 6666666.58896.peg.4756, 6666666.58896.peg.4267, 6666666.58896.peg.2281, 6666666.58896.peg.578, 6666666.58896.peg.463, 6666666.58896.peg.211, 6666666.58896.peg.5031, 6666666.58896.peg.3379, 6666666.58896.peg.1625, 6666666.58896.peg.4757, 6666666.58896.peg.1623, 6666666.58896.peg.2395, 6666666.58896.peg.2396